Zeatin biosynthesis in Lactobacillus plantarum subsp plantarum P 8
Subsystem of AGORA2 Lactobacillus plantarum subsp plantarum P 8, a genome-scale metabolic model of Lactobacillus plantarum subsp plantarum P 8, version 2.01. It holds 4 reactions and 4 genes.
Reactions are grouped by the subsystem they have in other AGORA2 strains.

- ATP + Dimethylallyl diphosphate + H+ ⇌ Isopentenyladenosine-5-triphosphate + Diphosphate in the cytoplasm. 2-Isopentenyl-diphosphate:ATP delta2-isopentenyltransferase, encoded by LBP_RS13060 or WP_003645467.1.
- O-Acetyl-L-serine + trans-Zeatin ⇌ Acetate + H+ + Lupinate in the cytoplasm. O-Acetyl-L-serine acetate-lyase (adding N6-substituted adenine), encoded by aroF [WP_003644102.1].
- ADP + Dimethylallyl diphosphate + H+ ⇌ Isopnetenyladenosine-5-diphosphate + Diphosphate in the cytoplasm. 2-Isopentenyl-diphosphate:ADP delta2-isopentenyltransferase, encoded by LBP_RS13060 or WP_003645467.1.
- AMP + Dimethylallyl diphosphate + H+ ⇌ Isopentenyl-AMP + Diphosphate in the cytoplasm. 2-Isopentenyl-diphosphate:AMP delta2-isopentenyltransferase, encoded by C7M33_RS10965 [WP_003644123.1].